bin7.mdl (vicru93/Community-scale-metabolic-modelling-in-AD): Propanoate metabolism
Organism: an organism or community that the file does not name
3 reactions.
The model file names no subsystems; reactions are grouped by the subsystem or pathway that their identifiers have in BiGG, VMH, KEGG or MetaCyc, so a group may be only a fragment of its pathway.

- Oxaloacetate + Acetyl-CoA → Malonyl-CoA + Pyruvate in the cytosol. Malonyl-CoA:pyruvate carboxytransferase (EC 2.1.3.1), no gene assigned.
- 2-Oxobutyrate + NH3 → 1-Aminocyclopropane-1-carboxylate + H2O in the cytosol. 1-aminocyclopropane-1-carboxylate aminohydrolase (isomerizing) (EC 4.1.99.4, 3.5.99.7), no gene assigned.
- ATP + CoA + Propionate → Propionyl-CoA + ADP + Phosphate in the cytosol. Propanoate:CoA ligase (ADP-forming) (EC 6.2.1.13), no gene assigned.